output_orthofinder_from_LF82 (PaulineGHG/aucomana): sucrose biosynthesis II
Organism: an organism or community that the file does not name
5 reactions and 6 genes.

1. UTP--glucose-1-phosphate uridylyltransferase (GLUC1PURIDYLTRANS-RXN)
   α-D-glucopyranose 1-phosphate + H+ + UTP <=> UDP-α-D-glucose + diphosphate  (cytosol)
   Genes: (SF2105) or (SF1236)

2. glucokinase (GLUCOKIN-RXN)
   D-glucopyranose + ATP => D-glucopyranose 6-phosphate + ADP + H+  (cytosol)
   Genes: SF2454

3. glucose-6-phosphate isomerase (PGLUCISOM-RXN)
   D-glucopyranose 6-phosphate <=> β-D-fructofuranose 6-phosphate  (cytosol)
   Genes: SF4180

4. Phosphoglucomutase (PHOSPHOGLUCMUT-RXN)
   α-D-glucopyranose 1-phosphate <=> D-glucopyranose 6-phosphate  (cytosol)
   Genes: SF0605

5. 4-alpha-glucanotransferase (RXN-14354)
   a plant soluble heteroglycan + D-glucopyranose <=> a plant soluble heteroglycan + maltose  (cytosol)
   Genes: SF3439

Genes: SF2105, SF1236, SF2454, SF4180, SF0605, SF3439